NAD Metabolism in an organism or community that the file does not name
Subsystem of iCHO3K_cho_prod_generic_unblocked (LewisLabUCSD/iCHO3K), a genome-scale metabolic model of an organism or community that the file does not name. It holds 14 reactions and 13 genes.
The model file names no subsystems; reactions are grouped by the subsystem or pathway that their identifiers have in BiGG, VMH, KEGG or MetaCyc, so a group may be only a fragment of its pathway.

reaction | equation | compartment | EC | gene rule | PMID
Deamino-NAD+ nucleotidohydrolase Nicotinate and nicotinamide metabolism EC:3.6.1.9 | deamino-nad+ + h2o -> amp c10h12n5o7p + 2 proton + nicotinate d-ribonucleotide | cytosol | 3.6.1.22, 3.6.1.9 | 100750518 or 100751104 | -
NAD nucleosidase,extracellular | h2o + nicotinamide adenine dinucleotide -> adpribose c15h21n5o14p2 + proton + nicotinamide | extracellular space | 3.2.2.5, 3.2.2.6, 3.5.1.- | 100773187 or 100773468 | -
NADP nucleosidase | h2o + nicotinamide adenine dinucleotide phosphate -> adpribose 2'-phosphate + proton + nicotinamide | cytosol | 3.2.2.6 | 100773187 or 100773468 | -
NMN synthetase | proton + nicotinamide + 5-phospho-alpha-d-ribose 1-diphosphate -> nmn c11h14n2o8p + diphosphate | cytosol | 2.4.2.12 | 100767492 | -
Nicotinamide-D-ribonucleotide amidohydrolase Nicotinate and nicotinamide metabolism EC:3.5.1.42 | h2o + nmn c11h14n2o8p -> ammonium + nicotinate d-ribonucleotide | cytosol | - | - | -
Nicotinamide N-methyltransferase | s-adenosyl-l-methionine + nicotinamide -> 1 methylnicotinamide c7h9n2o + s-adenosyl-l-homocysteine | cytosol | 2.1.1.1 | 100767696 | -
purine-nucleoside phosphorylase | phosphate + n ribosylnicotinamide c11h15n2o5 <-> proton + nicotinamide + alpha-d-ribose 1-phosphate | cytosol | 2.4.2, 2.4.2.1 | 100757729 | -
NADP nucleosidase,extracellular | h2o + nicotinamide adenine dinucleotide phosphate -> adpribose 2'-phosphate + proton + nicotinamide | extracellular space | 3.2.2.6 | 100773187 or 100773468 | -
NAD synthase (glutamine-hydrolysing) | atp c10h12n5o13p3 + deamino-nad+ + l-glutamine + h2o -> amp c10h12n5o7p + l-glutamate(1-) + proton + nicotinamide adenine dinucleotide + diphosphate | cytosol | 6.3.5.1 | 100771407 | -
Nicotinamide-Nucleotide Adenylyltransferase, Mitochondrial | atp c10h12n5o13p3 + proton + nmn c11h14n2o8p -> nicotinamide adenine dinucleotide + diphosphate | mitochondrion | 2.7.7.1, 2.7.7.18 | 103160971 | -
nicotinamide-nucleotide adenylyltransferase | atp c10h12n5o13p3 + proton + nmn c11h14n2o8p -> nicotinamide adenine dinucleotide + diphosphate | nucleus | 2.7.7.1, 2.7.7.18 | 100771233 or 100761270 | -
Nicotinate-Nucleotide Adenylyltransferase, Mitochondrial | atp c10h12n5o13p3 + proton + nicotinate d-ribonucleotide -> deamino-nad+ + diphosphate | mitochondrion | 2.7.7.1, 2.7.7.18 | 103160971 | -
nicotinate-nucleotide adenylyltransferase | atp c10h12n5o13p3 + proton + nicotinate d-ribonucleotide -> deamino-nad+ + diphosphate | nucleus | 2.7.7.1, 2.7.7.18 | 100771233 | -
NAD(P) transhydrogenase | proton [cytosol] + nicotinamide adenine dinucleotide - reduced [mitochondrion] + nicotinamide adenine dinucleotide phosphate [mitochondrion] -> proton [mitochondrion] + nicotinamide adenine dinucleotide [mitochondrion] + nicotinamide adenine dinucleotide phosphate - reduced [mitochondrion] | several | 1.6.1.2, 1.6.1.5 | 100764271 or 100766566 | -

Genes: 100750518, 100751104, 100773187, 100773468, 100771407, 103160971, 100771233, 100761270, 100767492, 100767696, 100757729, 100764271, 100766566